One subsystem of 1009464.3 (emmamglass/bacterialvaginosis_interactions), a genome-scale metabolic model of Gardnerella vaginalis HMP9231: 7 reactions and 7 genes.
The model file names no subsystems; reactions are grouped by the subsystem or pathway that their identifiers have in BiGG, VMH, KEGG or MetaCyc, so a group may be only a fragment of its pathway.
Gene identifiers with a prefix, such as gvh:HMPREF9231_0874, appear to be sequence matches in KEGG and can belong to other species.

reaction | equation | compartment | EC | gene rule | PMID
2-Dehydro-3-Deoxy-D-Pentonate Glycolaldehyde-Lyase (Pyruvate-Forming) | 2-Dehydro-3-deoxy-D-xylonate <=> Pyruvate + Glycolaldehyde | cytosol | 4.1.2.28 | gvh:HMPREF9231_0874 or est:DN752_12410 | -
GALU | UTP + Glucose-1-phosphate <=> PPi + UDP-glucose | cytosol | 2.7.7.9 | gvh:HMPREF9231_0746 | -
Xylulokinase | D-Lyxulose + ATP <=> ADP + H+ + D-Xylulose5-phosphate | cytosol | 2.7.1.17 | gvg:HMPREF0421_21244 | -
L-ribulose-5-phosphate 4-epimerase | L-ribulose-5-phosphate <=> D-Xylulose5-phosphate | cytosol | 5.1.3.4 | gvh:HMPREF9231_1182 | -
L-Arabinose aldose-ketose-isomerase | alpha-L-Arabinose <=> L-Ribulose | cytosol | 5.3.1.4 | gvh:HMPREF9231_1181 | -
ATP:L-ribulose 5-phosphotransferase | ATP + L-Ribulose <=> L-ribulose-5-phosphate + ADP + H+ | cytosol | 2.7.1.16 | lpl:lp_3556 | -
ATP:D-ribulose 5-phosphotransferase | alpha-D-Ribulose + ATP <=> ADP + H+ + D-Ribulose5-phosphate | cytosol | 2.7.1.16 | lpl:lp_3556 | -

Subsystem: Pentose and glucuronate interconversions